AGORA2 Enterococcus faecium H17243: genome-scale metabolic model of Enterococcus faecium H17243 (version 2.01)
AGORA2 reconstructs the metabolism of human-associated microbes: drafts from KBase/ModelSEED refined with the DEMETER pipeline (Heinken et al. 2023, PMID 36658342).

The model has 1081 reactions, 955 metabolites and 765 genes. Metabolites by compartment: cytosol 805, extracellular space 150.

Subsystems (reactions, genes):
- Exchange/demand reaction: 163, 114
- Transport, extracellular: 158, 189
- Glycerophospholipid metabolism: 112, 20
- Fatty acid synthesis: 101, 6
- Cell wall biosynthesis: 57, 26
- Nucleotide interconversion: 57, 33
- Glycolysis/gluconeogenesis: 29, 44
- Pentose phosphate pathway: 25, 25
- Pyrimidine synthesis: 22, 16
- Ubiquinone and other terpenoid-quinone biosynthesis: 19, 2
- Pyruvate metabolism: 18, 20
- Peptide metabolism: 18, 3
- Arginine and proline metabolism: 13, 16
- Fructose and mannose metabolism: 13, 15
- Pentose and glucuronate interconversions: 12, 13
- Methionine and cysteine metabolism: 12, 18
- Terpenoid backbone biosynthesis: 12, 5
- Aminosugar metabolism: 11, 11
- Purine synthesis: 11, 12
- Phenylalanine metabolism: 11, 14
- Folate metabolism: 11, 12
- Galactose metabolism: 10, 9
- NAD metabolism: 10, 8
- CoA synthesis: 9, 10
- Starch and sucrose metabolism: 9, 11
- Glycine, serine, alanine, and threonine metabolism: 8, 8
- Lysine metabolism: 7, 6
- Purine catabolism: 7, 6
- Valine, leucine, and isoleucine metabolism: 7, 4
- Plant polysaccharide degradation: 7, 4
- Pyrimidine catabolism: 7, 6
- Citric acid cycle: 7, 6
- Vitamin B12 metabolism: 6, 0
- Alanine and aspartate metabolism: 6, 8
- Reactions with no subsystem: 6, 6
- Tyrosine metabolism: 5, 9
- Glutamate metabolism: 5, 5
- Squalene and cholesterol synthesis: 5, 5
- Thiamine metabolism: 5, 6
- Propanoate metabolism: 4, 4
- Nucleotide salvage pathway: 4, 6
- Glutathione metabolism: 4, 5
- Drug metabolism: 4, 2
- Cholesterol metabolism: 4, 4
- Vitamin B6 metabolism: 4, 5
- Vitamin B2 metabolism: 4, 7
- Bile acid metabolism: 4, 3
- Glyoxylate and dicarboxylate metabolism: 3, 2
- Inositol phosphate metabolism: 3, 1
- ROS detoxification: 3, 3
- Benzoate degradation: 2, 2
- Butanoate metabolism: 2, 1
- Fatty acid oxidation: 2, 4
- Nucleotide sugar metabolism: 2, 3
- Urea cycle: 2, 1
- Others: 2, 5
- Methane metabolism: 1, 1
- Phosphonate and phosphinate metabolism: 1, 1
- Ascorbate and aldarate metabolism: 1, 1
- Biotin metabolism: 1, 3
- Heme synthesis: 1, 1
- Heparan sulfate degradation: 1, 2
- tRNA Charging: 1, 1
- Miscellaneous: 1, 0
- Histidine metabolism: 1, 1
- Selenoamino acid metabolism: 1, 1
- Biosynthesis of siderophore group nonribosomal peptides: 1, 2
- Aminophosphonate metabolism: 1, 1
- Oxidative phosphorylation: 1, 1
- Lipoate metabolism: 1, 1
- Lipopolysaccharide biosynthesis: 1, 1
- Sulfur metabolism: 1, 2
- Unassigned: 1, 3